SRR9274778.asm1 (Gibbons-Lab/2021_microbiome_course_data): Glyoxylate and dicarboxylate metabolism
Organism: an organism or community that the file does not name
4 reactions and 6 genes.
The model file names no subsystems; reactions are grouped by the subsystem or pathway that their identifiers have in BiGG, VMH, KEGG or MetaCyc, so a group may be only a fragment of its pathway.

- 4 Hydroxy 2 oxoglutarate <-> Glyoxylate + Pyruvate in the cytosol. 2-dehydro-3-deoxy-phosphogluconate aldolase (EC 4.1.3.16, 4.1.3.42), encoded by k141_131_293 and k141_189_26.
- Glyoxylate + H2O + Nicotinamide adenine dinucleotide -> 2 H+ + Nicotinamide adenine dinucleotide - reduced + Oxalate in the cytosol. Glyoxylate oxidase, encoded by k141_131_116 or k141_171_30.
- Glyoxylate + L-Serine <-> Glycine + Hydroxypyruvate in the cytosol. Serine-glyoxilate aminotransferase (EC 2.6.1.45), no gene assigned.
- (R)-3-Hydroxybutyryl-CoA <-> Crotonoyl-CoA + H2O in the cytosol. (3R)-3-Hydroxybutanoyl-CoA hydro-lyase (EC 4.2.1.55), encoded by k141_133_1 or k141_90_127.

Genes: k141_131_293, k141_189_26, k141_131_116, k141_171_30, k141_133_1, k141_90_127